Path2Models BMID000000142634: Folate biosynthesis
Organism: Lactobacillus johnsonii DPC 6026
9 reactions and 2 genes.
The model assigns no subsystems; reactions are grouped by the KEGG pathway of their KEGG reaction, so a group may be only a fragment of its pathway. Arrows are two-way because the pipeline did not curate directions.

1. dihydrofolate:NAD+ oxidoreductase (MNXR14999_i), EC 1.5.1.3
   H(+) + NADH(2-) + folate <=> dihydrofolate(2-) + NAD(+)  (intracellular)
   Genes: LJP_0759

2. 5,6,7,8-tetrahydrofolate:NAD+ oxidoreductase (MNXR14705_i), EC 1.5.1.3
   H(+) + NADH(2-) + dihydrofolate(2-) <=> (6S)-5,6,7,8-tetrahydrofolate + NAD(+)  (intracellular)
   Genes: LJP_0759

3. 5,6,7,8-tetrahydrofolate:NAD+ oxidoreductase (MNXR14706_i), EC 1.5.1.3
   2 H(+) + 2 NADH(2-) + folate <=> (6S)-5,6,7,8-tetrahydrofolate + 2 NAD(+)  (intracellular)
   Genes: LJP_0759

4. 5,6,7,8-tetrahydrofolate:NADP+ oxidoreductase (MNXR1561_i), EC 1.5.1.3
   H(+) + dihydrofolate(2-) + NADPH <=> NADP(+) + (6S)-5,6,7,8-tetrahydrofolate  (intracellular)
   Genes: LJP_0759

5. dihydrofolate:NADP+ oxidoreductase (MNXR2269_i), EC 1.5.1.3
   H(+) + NADPH + folate <=> dihydrofolate(2-) + NADP(+)  (intracellular)
   Genes: LJP_0759

6. 7,8-dihydropteroate:L-glutamate ligase (ADP-forming) (MNXR32670_i), EC 6.3.2.12, 6.3.2.17
   H(+) + dihydrofolate(2-) + ADP + phosphate <=> ATP + L-glutamate + 7,8-dihydropteroate  (intracellular)
   Genes: LJP_1196c

7. Tetrahydrofolyl-[Glu](n):L-glutamate gamma-ligase (ADP-forming) (MNXR36005_i), EC 6.3.2.17
   Tetrahydrofolyl-[Glu](n) + ATP + L-glutamate <=> Tetrahydrofolyl-[Glu](n) + ADP + phosphate  (intracellular)
   Genes: LJP_1196c

8. Tetrahydrofolate:L-glutamate gamma-ligase (ADP-forming) (MNXR55940_i), EC 6.3.2.17
   ATP + (6S)-5,6,7,8-tetrahydrofolate + L-glutamate <=> a tetrahydrofolate-glutamate + ADP + phosphate  (intracellular)
   Genes: LJP_1196c

9. 5,6,7,8-tetrahydrofolate:NADP+ oxidoreductase (MNXR14707_i), EC 1.5.1.3
   2 H(+) + 2 NADPH + folate <=> 2 NADP(+) + (6S)-5,6,7,8-tetrahydrofolate  (intracellular)
   Genes: LJP_0759

Genes: LJP_0759, LJP_1196c